Path2Models BMID000000140492: Toluene degradation
Organism: Prochlorococcus marinus (strain MIT 9313)
2 reactions and 1 gene.
The model assigns no subsystems; reactions are grouped by the KEGG pathway of their KEGG reaction, so a group may be only a fragment of its pathway. Arrows are two-way because the pipeline did not curate directions.

1. dienelactone hydrolase, EC 3.1.1.45
   H2O + 3-Chloro-2-methyldienelactone <=> H(+) + 3-chloro-2-methyl-maleylacetate  (intracellular)
   Genes: PMT1031

2. dienelactone hydrolase, EC 3.1.1.-, 3.1.1.45
   H2O + 2-chloro-5-methyl-dienelactone <=> H(+) + 2-chloro-5-methyl-maleylacetate  (intracellular)
   Genes: PMT1031